One subsystem of ECOR71_model (tsuruubi/ECORMA), a genome-scale metabolic model of an organism or community that the file does not name: 6 reactions and 5 genes.
The model file names no subsystems; reactions are grouped by the subsystem or pathway that their identifiers have in BiGG, VMH, KEGG or MetaCyc, so a group may be only a fragment of its pathway.

1. Cadaverine aminotranferase
   1,5-Diaminopentane + 2-Oxoglutarate -> L-Glutamate + H2O + H+ + Piperideine  (cytosol)

2. 5-aminopentanoate:2-oxoglutarate aminotransferase, EC 2.6.1.48
   5-Aminopentanoate + 2-Oxoglutarate <-> L-Glutamate + 5-Oxopentanoate  (cytosol)
   Genes: ECOR71_cds_4196

3. Glutarate-semialdehyde:NAD+ oxidoreductase, EC 1.2.1.20
   H2O + NAD+ + 5-Oxopentanoate <-> Glutarate + 2 H+ + NADH  (cytosol)
   Genes: ECOR71_cds_4195

4. Glutaryl-CoA synthetase, EC 6.2.1.6
   ATP + CoA + Glutarate -> ADP + Glutaryl-CoA mitochondria + Phosphate  (cytosol)
   Genes: ECOR71_cds_4228

5. Glutarate hydroxylase
   2-Oxoglutarate + Glutarate + O2 -> (S)-2-Hydroxyglutarate + CO2 + Succinate  (cytosol)
   Genes: ECOR71_cds_4193

6. Piperideine dehydrogenase, EC 1.5.1
   2 H2O + NAD+ + Piperideine -> 5-Aminopentanoate + H+ + NADH  (cytosol)
   Genes: ECOR71_cds_2840

Genes: ECOR71_cds_4196, ECOR71_cds_4228, ECOR71_cds_4193, ECOR71_cds_4195, ECOR71_cds_2840

Subsystem: Lysine metabolism